# Cardiolipin Biosynthesis CL(10:0/12:0/i-18:0/a-21:0) (SMP0176910, PW178602)

Organism: Homo sapiens
Category: Metabolic

## Reactions among these elements
1. Dihydroxyacetone phosphate + NADH => Glycerol 3-phosphate + NAD; catalysed by Glycerol-3-phosphate dehydrogenase [NAD(+)], cytoplasmic (GPD1)
2. Decanoyl-CoA + Glycerol 3-phosphate => Coenzyme A + LysoPA(10:0/0:0); catalysed by Glycerol-3-phosphate acyltransferase (GPAM), glycerol-3-phosphate acyltransferase
3. LysoPA(10:0/0:0) + Lauroyl-CoA => Coenzyme A + PA(10:0/12:0); catalysed by 1-Acyl-sn-glycerol-3-phosphate acyltransferase epsilon

## Proteins
Glycerol-3-phosphate dehydrogenase [NAD(+)], cytoplasmic (GPD1, P21695); 1-Acyl-sn-glycerol-3-phosphate acyltransferase epsilon (AGPAT5, Q9NUQ2); Phosphatidate cytidylyltransferase 2 (CDS2, O95674); CDP-diacylglycerol--glycerol-3-phosphate 3-phosphatidyltransferase, mitochondrial (PGS1, Q32NB8); Phosphatidylglycerophosphatase and protein-tyrosine phosphatase 1 (PTPMT1, Q8WUK0); Cardiolipin synthase (CRLS1, Q9UJA2); Glycerol-3-phosphate acyltransferase

## Genes in the diagram
GPAM

## Metabolites
CDP-DG(10:0/12:0); CDP-DG(i-18:0/a-21:0); Coenzyme A; Cytidine monophosphate; Cytidine triphosphate; Decanoyl-CoA; Dihydroxyacetone phosphate; Glycerol 3-phosphate; Hydrogen Ion; Lauroyl-CoA; LysoPA(10:0/0:0); NAD; NADH; PA(10:0/12:0); PG(16:0/16:0); PGP(10:0/12:0); Phosphate; Pyrophosphate; Water

## Description
Cardiolipin (CL) is an important component of the inner mitochondrial membrane where it constitutes about 20% of the total lipid composition. It is essential for the optimal function of numerous enzymes that are involved in mitochondrial energy metabolism (Wikipedia). Cardiolipin biosynthesis occurs mainly in the mitochondria, but there also exists an alternative synthesis route for CDP-diacylglycerol that takes place in the endoplasmic reticulum. This second route may supplement this pathway. All membrane-localized enzymes are coloured dark green in the image. First, dihydroxyacetone phosphate (or glycerone phosphate) from glycolysis is used by the cytosolic enzyme glycerol-3-phosphate dehydrogenase [NAD(+)] to synthesize sn-glycerol 3-phosphate. Second, the mitochondrial outer membrane enzyme glycerol-3-phosphate acyltransferase esterifies an acyl-group to the sn-1 position of sn-glycerol 3-phosphate to form 1-acyl-sn-glycerol 3-phosphate (lysophosphatidic acid or LPA). Third, the enzyme 1-acyl-sn-glycerol-3-phosphate acyltransferase converts LPA into phosphatidic acid (PA or 1,2-diacyl-sn-glycerol 3-phosphate) by esterifying an acyl-group to the sn-2 position of the glycerol backbone. PA is then transferred to the inner mitochondrial membrane to continue cardiolipin synthesis. Fourth, magnesium-dependent phosphatidate cytidylyltransferase catalyzes the conversion of PA into CDP-diacylglycerol. Fifth, CDP-diacylglycerol--glycerol-3-phosphate 3-phosphatidyltransferase synthesizes phosphatidylglycerophosphate (PGP). Sixth, phosphatidylglycerophosphatase and protein-tyrosine phosphatase dephosphorylates PGP to form phosphatidylglycerol (PG). Last, cardiolipin synthase catalyzes the synthesis of cardiolipin by transferring a phosphatidyl group from a second CDP-diacylglycerol to PG. It requires a divalent metal cation cofactor.

## References
PMID 16678169, PMID 21173190, PMID 22409430, PMID 18238778, PMID 16460752, PMID 24549054, PMID 7772607, PMID 14702039, PMID 17974005